One subsystem of Path2Models BMID000000141982, a genome-scale metabolic model of Wolinella succinogenes (strain ATCC 29543 / DSM 1740 / LMG 7466 / NCTC 11488 / FDC 602W): 1 reaction and 1 gene.
The model assigns no subsystems; reactions are grouped by the KEGG pathway of their KEGG reaction, so a group may be only a fragment of its pathway. Arrows are two-way because the pipeline did not curate directions.

reaction | equation | compartment | EC | gene rule | PMID
Palmitoyl-CoA hydrolase | H2O + palmitoyl-CoA <=> H(+) + palmitate + CoA | intracellular | 3.1.2.2, 3.1.2.22 | WS0237 | -

Subsystem: Fatty acid elongation